One subsystem of AGORA2 Staphylococcus aureus subsp aureus NN50, a genome-scale metabolic model of Staphylococcus aureus subsp aureus NN50, version 2.01: 24 reactions and 11 genes.

1. Hydroxybenzoate octaprenyltransferase, EC 2.5.1.39
   4-hydroxybenzoate + all-trans-Octaprenyl diphosphate → 3-Octaprenyl-4-hydroxybenzoate + Diphosphate  (cytosol)
   MetaNetX MNXR55621

2. Octaprenyl-hydroxybenzoate decarboxylase, EC 4.1.1.-
   3-Octaprenyl-4-hydroxybenzoate + H+ → 2-Octaprenylphenol + CO2  (cytosol)
   MetaNetX MNXR3978

3. 2-Octaprenylphenol hydroxylase (anaerobic)
   2-Octaprenylphenol + 2 ATP + 3 H2O + NAD+ → 2-Octaprenyl-6-hydroxyphenol + 2 ADP + 3 H+ + NADH + 2 phosphate  (cytosol)
   MetaNetX MNXR3981

4. 2-octaprenyl-6-hydroxyphenol methylase, EC 2.1.1.222, 2.1.1.64
   2-Octaprenyl-6-hydroxyphenol + S-Adenosyl-L-methionine → 2-Octaprenyl-6-methoxyphenol + S-Adenosyl-L-homocysteine + H+  (cytosol)
   MetaNetX MNXR3953

5. 2-octaprenyl-6-methoxyphenol hydroxylase (anaerobic), EC 1.14.13.-
   2-Octaprenyl-6-methoxyphenol + 2 ATP + 3 H2O + NAD+ → 2-Octaprenyl-6-methoxy-1,4-benzoquinol + 2 ADP + 3 H+ + NADH + 2 phosphate  (cytosol)

6. 2-Octaprenyl-6-methoxy-benzoquinol methylase, EC 2.1.1.201
   2-Octaprenyl-6-methoxy-1,4-benzoquinol + S-Adenosyl-L-methionine → 2-Octaprenyl-3-methyl-6-methoxy- 1,4-benzoquinol + S-Adenosyl-L-homocysteine + H+  (cytosol)
   MetaNetX MNXR69584

7. 2-Octaprenyl-3-methyl-6-methoxy-1,4-benzoquinol hydroxylase (anaerobic), EC 1.14.13.-
   2-Octaprenyl-3-methyl-6-methoxy- 1,4-benzoquinol + 2 ATP + 3 H2O + NAD+ → 2-Octaprenyl-3-methyl-5-hydroxy-6-methoxy-1,4-benzoquinol + 2 ADP + 3 H+ + NADH + 2 phosphate  (cytosol)
   MetaNetX MNXR69587

8. 3-Dimethylubiquinonol 3-methyltransferase, EC 2.1.1.64
   2-Octaprenyl-3-methyl-5-hydroxy-6-methoxy-1,4-benzoquinol + S-Adenosyl-L-methionine → S-Adenosyl-L-homocysteine + H+ + Ubiquinol-8  (cytosol)
   MetaNetX MNXR1632

9. S-adenosylmethione,2-demthylmenaquinone methyltransferase (menaquinone 7)
   S-Adenosyl-L-homocysteine + Menaquinol 7 + NADP+ → 2-Demethylmenaquinone 7 + S-Adenosyl-L-methionine + NADPH  (cytosol)
   MetaNetX MNXR93929

10. 1,4-dihydroxy-2-naphthoate polyprenyltransferase, EC 2.5.1.74
   2-Demethylmenaquinone 7 + CO2 + NADH + Diphosphate → 1,4-Dihydroxy-2-naphthoate + all-trans-Heptaprenyl diphosphate + NAD+  (cytosol)
   MetaNetX MNXR79883

11. 1,4-dihydroxy-2-naphthoate octaprenyltransferase
   1,4-Dihydroxy-2-naphthoate + all-trans-Octaprenyl diphosphate → 2-Demethylmenaquinone 8 + CO2 + H+ + Diphosphate  (cytosol)
   Genes: 1112349.3.697.peg

12. S-adenosylmethione:2-demthylmenaquinone methyltransferase (menaquinone 8)
   2-Demethylmenaquinone 8 + S-Adenosyl-L-methionine ⇌ S-Adenosyl-L-homocysteine + H+ + Menaquinone 8  (cytosol)
   Genes: 1112349.3.1031.peg or 1112349.3.1613.peg
   MetaNetX MNXR68360

13. 1,4-dihydroxy-2-naphthoate octaprenyltransferase, EC 2.5.1.74
   1,4-Dihydroxy-2-naphthoate + H+ + all-trans-Octaprenyl diphosphate → 2-Demethylmenaquinol 8 + CO2 + Diphosphate  (cytosol)
   MetaNetX MNXR55224

14. S-adenosylmethione:2-demthylmenaquinole methyltransferase (menaquinone 8), EC 2.1.1.163
   2-Demethylmenaquinol 8 + S-Adenosyl-L-methionine → S-Adenosyl-L-homocysteine + H+ + Menaquinol 8  (cytosol)
   MetaNetX MNXR710

15. 2 succinyl 6 hydroxy 2 4 cyclohexadiene 1 carboxylate synthase, EC 4.2.99.20, 2.2.1.9
   2-Oxoglutarate + H+ + Isochorismate ⇌ 2-Succinyl-6-hydroxy-2,4-cyclohexadiene-1-carboxylate + CO2 + Pyruvate  (cytosol)
   MetaNetX MNXR27537

16. O-succinylbenzoate-CoA synthase, EC 4.2.1.-
   2-Succinyl-6-hydroxy-2,4-cyclohexadiene-1-carboxylate → H2O + o-Succinylbenzoate  (cytosol)
   Genes: 1112349.3.1543.peg
   MetaNetX MNXR4945

17. o-succinylbenzoate-CoA ligase, EC 6.2.1.26
   ATP + CoA + o-Succinylbenzoate → AMP + Diphosphate + O-Succinylbenzoyl-CoA  (cytosol)
   Genes: 1112349.3.1542.peg
   MetaNetX MNXR4944

18. 1,4-dihydroxy-2-naphthoyl-CoA synthase
   H+ + O-Succinylbenzoyl-CoA → 1,4-Dihydroxy-2-naphthoyl-CoA + H2O  (cytosol)
   Genes: NN50_RS03775

19. 1,4-dihydroxy-2-naphthoyl-CoA hydrolase
   1,4-Dihydroxy-2-naphthoyl-CoA + H2O → CoA + 1,4-Dihydroxy-2-naphthoate + H+  (cytosol)
   Genes: 1112349.3.795.peg

20. naphthoate synthase, EC 4.1.3.36
   O-Succinylbenzoyl-CoA → CoA + 1,4-Dihydroxy-2-naphthoate  (cytosol)
   Genes: 1112349.3.693.peg
   MetaNetX MNXR3857

21. 4-hydroxybenzoate:pyruvate ligase, reversible
   4-hydroxybenzoate + Pyruvate ⇌ chorismate  (cytosol)

22. isochorismate synthase, EC 5.4.99.6
   chorismate ⇌ Isochorismate  (cytosol)
   Genes: 1112349.3.696.peg
   MetaNetX MNXR3070

23. 2-succinyl-5-enolpyruvyl-6-hydroxy-3-cyclohexene-1-carboxylic-acid synthase, EC 2.2.1.9
   2-Oxoglutarate + H+ + Isochorismate → 2-Succinyl-5-enolpyruvyl-6-hydroxy-3-cyclohexene-1-carboxylate + CO2  (cytosol)
   Genes: 1112349.3.695.peg
   MetaNetX MNXR57284

24. 2-succinyl-6-hydroxy-2,4-cyclohexadiene-1-carboxylate synthase, EC 4.2.99.20
   2-Succinyl-5-enolpyruvyl-6-hydroxy-3-cyclohexene-1-carboxylate → 2-Succinyl-6-hydroxy-2,4-cyclohexadiene-1-carboxylate + Pyruvate  (cytosol)
   Genes: 1112349.3.694.peg
   MetaNetX MNXR57288

Genes: 1112349.3.1031.peg, 1112349.3.1613.peg, 1112349.3.697.peg, NN50_RS03775, 1112349.3.696.peg, 1112349.3.795.peg, 1112349.3.693.peg, 1112349.3.695.peg, 1112349.3.694.peg, 1112349.3.1542.peg, 1112349.3.1543.peg

Subsystem: Ubiquinone and other terpenoid-quinone biosynthesis